1196171.3 (emmamglass/PATHGENN): Glutathione metabolism
Organism: Listeria monocytogenes serotype 4b str. 02-1103
6 reactions and 6 genes.
The model file names no subsystems; reactions are grouped by the subsystem or pathway that their identifiers have in BiGG, VMH, KEGG or MetaCyc, so a group may be only a fragment of its pathway.
The model names genes by KEGG entries, such as lmf:LMOf2365_1588. These are probably homologs, not this organism's own genes.

reaction | equation | compartment | EC | gene rule | PMID
rxn33806_c: Isocitrate Dehydrogenase (Nadp+) | NADP + Isocitrate -> NADPH + CO2 + 2-Oxoglutarate | cytosol | 1.1.1.42 | lmf:LMOf2365_1588 | -
rxn31689_c: Cytosol Aminopeptidase | R-S-Cysteinylglycine + H2O <-> R-S-Alanine + Glycine | cytosol | 3.4.11.1, 3.4.11.2, 3.4.11.23 | sele:ADJ74_08020 | -
rxn32991_c: L-cysteinylglycine dipeptidase | Cys-Gly + H2O <-> Glycine + L-Cysteine | cytosol | 3.4.11.1, 3.4.11.2, 3.4.11.23 | sele:ADJ74_08020 | -
rxn27893_c: Gamma-Glutamylcysteine Synthetase | ATP + L-Glutamate + L-Cysteine -> gamma-Glutamylcysteine + ADP + Phosphate + H+ | cytosol | 6.3.2.2 | lmf:LMOf2365_2760 | -
rxn33349_c: GLUTATHIONE PEROXIDASE 6 | H2O2 + 2 GSH -> 2 H2O + Oxidized glutathione | cytosol | 1.11.1.9 | lmf:LMOf2365_1004 | -
rxn32133_c: Glutathione Reductase (Nadph) | NADPH + H+ + Oxidized glutathione <-> NADP + 2 GSH | cytosol | 1.6.4.2, 1.8.1.7 | lmf:LMOf2365_1452 or lmf:LMOf2365_0928 | -